One subsystem of SRR9220383.asm1 (Gibbons-Lab/2021_microbiome_course_data), a genome-scale metabolic model of an organism or community that the file does not name: 13 reactions and 12 genes.
The model file names no subsystems; reactions are grouped by the subsystem or pathway that their identifiers have in BiGG, VMH, KEGG or MetaCyc, so a group may be only a fragment of its pathway.

- AMP + Inorganic triphosphate <-> ADP + Diphosphate in the cytosol. Adenylate kinase (Inorganic triphosphate) (EC 2.7.4.3), encoded by k141_15_181.
- AMP + Inorganic triphosphate <-> ADP + Diphosphate in the cytosol. Adenylate kinase (Inorganic triphosphate), encoded by k141_15_181.
- 5-amino-1-(5-phospho-D-ribosyl)imidazole + ATP + Bicarbonate -> 5-amino-1-(5-phospho-D-ribosyl)imidazole-4-carboxylate + ADP + H+ + Phosphate in the cytosol. NCAIR synthetase and NCAIR mutase, encoded by k141_12_492 and k141_12_493.
- L-Aspartate + Carbamoyl phosphate -> N-Carbamoyl-L-aspartate + H+ + Phosphate in the cytosol. Aspartate carbamoyltransferase, encoded by k141_12_203.
- ATP + Pyridoxamine -> ADP + Pyridoxamine 5'-phosphate + H+ in the cytosol. ATP pyridoxal 5'-phosphotransferase, encoded by k141_14_137.
- ATP + Ammonium + UTP -> ADP + CTP + 2 H+ + Phosphate in the cytosol. CTP synthase  NH3 (EC 6.3.4.2), encoded by k141_12_260.
- (S)-Dihydroorotate + NAD+ -> H+ + NADH + Orotate in the cytosol. Dihydoorotic acid dehydrogenase NAD, encoded by k141_12_198.
- ATP + Deoxyuridine -> ADP + DUMP + H+ in the cytosol. Deoxyuridine kinase (ATP:Deoxyuridine), no gene assigned.
- ATP + L-Glutamate + TRNA (Glu) -> AMP + L-Glutamyl-tRNA(Glu) + Diphosphate in the cytosol. Glutamyl-tRNA synthetase, encoded by k141_15_18.
- 5-Methylcytosine + H2O + H+ -> Ammonium + Thymine in the cytosol. 5-Methylcytosine aminohydrolase (EC 3.5.4.1), encoded by k141_12_426 or k141_9_4.
- DTTP + NAD+ <-> DTDP + NADP+ + H+ in the cytosol. NAD kinase dTTP, encoded by k141_10_26.
- Inosine + Phosphate <-> Hypoxanthine + Alpha-D-Ribose 1-phosphate in the cytosol. Purine-nucleoside phosphorylase (Inosine), no gene assigned.
- Cytidine + ITP -> CMP + IDP + H+ in the cytosol. ITP cytidine 5'-phosphotransferase, encoded by k141_12_106.

Subsystem: Nucleotide Metabolism